AGORA 1.03 Collinsella aerofaciens ATCC 25986: Propanoate metabolism
Organism: Collinsella aerofaciens ATCC 25986
3 reactions and 5 genes.

reaction | equation | compartment | EC | gene rule | PMID
OBTFL: 2-Oxobutanoate formate lyase | 2-Oxobutanoate + CoA → Formate + Propanoyl-CoA | cytosol | 2.3.1, 2.3.1.54 | 411903.6.peg.813 and 411903.6.peg.814 | -
PTA2: Phosphate acetyltransferase | phosphate + Propanoyl-CoA → CoA + Propanoyl phosphate | cytosol | 2.3.1.222, 2.3.1.8 | 411903.6.peg.328 | -
PPAKr: Propionate kinase | ADP + Propanoyl phosphate ⇌ ATP + propionate | cytosol | 2.7.2.15 | 411903.6.peg.333 and 411903.6.peg.334 | -

Genes: 411903.6.peg.813, 411903.6.peg.814, 411903.6.peg.333, 411903.6.peg.334, 411903.6.peg.328